beta-Alanine Metabolism (SMP0439450)

Organism: Morganella morganii subsp. morganii KT
Category: Metabolite Pathway / Metabolic
Propagated by homology from SMP0000915

Description
Beta-Alanine metabolism starts as a product of aspartate metabolism. Aspartate is decarboxylated by aspartate 1-decarboxylase, releasing carbon dioxide and beta-alanine. Beta-Alanine is then metabolized through a pantothenate synthease resulting in pantothenic acid. Pantothenic acid then undergoes phosphorylation through an ATP-driven pantothenate kinase, resulting in D-4-phosphopantothenate. Pantothenate, vitamin B5, is a precursor for synthesis of 4'-phosphopantetheine moiety of coenzyme A and acyl carrier protein. Plants and microorganisms can synthesize pantothenate de novo, but animals must obtain it from diet. Enzymes of beta-alanine metabolism are targets for anti-microbial drugs.